Vitamin B6 metabolism - Klebsiella pneumoniae subsp. pneumoniae KPNIH27
KEGG pathway kpz00750
Organism: Klebsiella pneumoniae subsp. pneumoniae KPNIH27 (Prokaryotes > Bacteria > Enterobacteria > Klebsiella)
The steps and any description are KEGG's general ones. This genome's genes are matched to them by orthology.
Only part of this genome's gene assignments is listed here.
Class: Metabolism > Metabolism of cofactors and vitamins

[Pyridoxal phosphate biosynthesis, erythrose-4P => pyridoxal-P (module M00124, complete in this genome)]
Step 1: D-Erythrose 4-phosphate <=> 4-Phospho-D-erythronate. D-Erythrose 4-phosphate + NAD+ + H2O <=> 4-Phospho-D-erythronate + NADH + H+ (R01825, EC 1.2.1.72). Catalysed by D-erythrose 4-phosphate dehydrogenase: gapA (KPNIH27_21435).
Step 2: 4-Phospho-D-erythronate <=> 2-Oxo-3-hydroxy-4-phosphobutanoate. Reaction R04210.
Step 3: 2-Oxo-3-hydroxy-4-phosphobutanoate <=> O-Phospho-4-hydroxy-L-threonine. O-Phospho-4-hydroxy-L-threonine + 2-Oxoglutarate <=> 2-Oxo-3-hydroxy-4-phosphobutanoate + L-Glutamate (R05085, EC 2.6.1.52). Catalysed by phosphoserine aminotransferase: KPNIH27_08570.
Step 4: O-Phospho-4-hydroxy-L-threonine => 2-Amino-3-oxo-4-phosphonooxybutyrate. O-Phospho-4-hydroxy-L-threonine + NAD+ <=> 2-Amino-3-oxo-4-phosphonooxybutyrate + NADH + H+ (R05681, EC 1.1.1.262). Catalysed by 4-hydroxythreonine-4-phosphate dehydrogenase: pdxA (KPNIH27_03705).
Step 5: 2-Amino-3-oxo-4-phosphonooxybutyrate => 3-Amino-2-oxopropyl phosphate. 2-Amino-3-oxo-4-phosphonooxybutyrate <=> 3-Amino-2-oxopropyl phosphate + CO2 (R07406, EC 1.1.1.262). Catalysed by 4-hydroxythreonine-4-phosphate dehydrogenase: pdxA.
Step 6: 3-Amino-2-oxopropyl phosphate => Pyridoxine phosphate. 3-Amino-2-oxopropyl phosphate + 1-Deoxy-D-xylulose 5-phosphate <=> Pyridoxine phosphate + Orthophosphate + 2 H2O (R05838, EC 2.6.99.2). Catalysed by pyridoxine 5-phosphate synthase: KPNIH27_19235.
Step 7: Pyridoxine phosphate => Pyridoxal phosphate. Reaction R00278.

[Further reactions]
O-Phospho-4-hydroxy-L-threonine => 4-Hydroxy-L-threonine. O-Phospho-4-hydroxy-L-threonine + H2O <=> 4-Hydroxy-L-threonine + Orthophosphate (R05086, EC 4.2.3.1). Catalysed by threonine synthase: KPNIH27_03530.
Pyridoxal => Pyridoxal phosphate. ATP + Pyridoxal <=> ADP + Pyridoxal phosphate (R00174, EC 2.7.1.35). Catalysed by pyridoxine kinase: pdxK (KPNIH27_18345).
Pyridoxine => Pyridoxine phosphate. ATP + Pyridoxine <=> ADP + Pyridoxine phosphate (R01909, EC 2.7.1.35). Catalysed by pyridoxine kinase: pdxK.
Pyridoxamine => Pyridoxamine phosphate. ATP + Pyridoxamine <=> ADP + Pyridoxamine phosphate (R02493, EC 2.7.1.35). Catalysed by pyridoxine kinase: pdxK.

[Modules complete in this genome]
Pyridoxal phosphate biosynthesis, erythrose-4P => pyridoxal-P (M00124)
